A KEGG organism pathway
Organism: Saccharolobus islandicus M.16.4 (Prokaryotes > Archaea > Thermoproteota > Saccharolobus)
Derived from the reference map by orthology, which does not show that the pathway is active here.

## Genes
M164_1745: proliferating cell nuclear antigen PcnA [K04802]
M164_1163: proliferating cell nuclear antigen PcnA [K04802]
M164_1753: proliferating cell nuclear antigen protein-like protein [K04802]
M164_1953: DNA ligase I, ATP-dependent Dnl1 [K10747; EC 6.5.1.1, 6.5.1.6, 6.5.1.7]

The pathway described above: Mismatch repair - Saccharolobus islandicus M.16.4
KEGG pathway sid03430
Class: Genetic Information Processing > Replication and repair

DNA mismatch repair (MMR) is a highly conserved biological pathway that plays a key role in maintaining genomic stability. MMR corrects DNA mismatches generated during DNA replication, thereby preventing mutations from becoming permanent in dividing cells. MMR also suppresses homologous recombination and was recently shown to play a role in DNA damage signaling. Defects in MMR are associated with genome-wide instability, predisposition to certain types of cancer including HNPCC, resistance to certain chemotherapeutic agents, and abnormalities in meiosis and sterility in mammalian systems. The Escherichia coli MMR pathway has been extensively studied and is well characterized. In E. coli, the mismatch-activated MutS-MutL-ATP complex licenses MutH to incise the nearest unmethylated GATC sequence. UvrD and an exonuclease generate a gap. This gap is filled by pol III and DNA ligase. The GATC sites are then methylated by Dam. Several human MMR proteins have been identified based on their homology to E. coli MMR proteins. These include human homologs of MutS and MutL. Although E. coli MutS and MutL proteins are homodimers, human MutS and MutL homologs are heterodimers. The role of hemimethylated dGATC sites as a signal for strand discrimination is not conserved from E. coli to human. Human MMR is presumed to be nick-directed in vivo, and is thought to discriminate daughter and template strands using a strand-specific nick.
